Fatty Acid Metabolism in an organism or community that the file does not name
Subsystem of iCZ843_H_2 (abzuniga22/gem3), a genome-scale metabolic model of an organism or community that the file does not name. It holds 19 reactions and 14 genes.
The model file names no subsystems; reactions are grouped by the subsystem or pathway that their identifiers have in BiGG, VMH, KEGG or MetaCyc, so a group may be only a fragment of its pathway.

1. linoleoyl-CoA hydrolase (18:2(9Z,12Z)) (FACOAE1829Z12Z), EC 3.1.2, 3.1.2.2
   H2O + linoleic coenzyme A -> Coenzyme A + H+ + linoleic acid (all cis C18:2) n-6  (cytoplasm)
   Genes: (maker_Scaffold_1174-snap-gene-0.56) or (augustus_masked_Scaffold_1174-abinit-gene-0.2)

2. long-chain-fatty-acid-[acyl-carrier-protein] ligase (18:1(9Z)) (AACP1819ZS)
   acyl carrier protein + ATP + octadecenoate (18:1(9Z)) -> AMP + H+ + cis-octadec-9-enoyl-[acyl-carrier protein] ((9Z)-n-C18:1) + Diphosphate  (chloroplast)
   Genes: genemark_Scaffold_2156-abinit-gene-0.5 and maker_Scaffold_1801-augustus-gene-0.22

3. butanoyl-CoA:acetyl-CoA C-butanoyltransferase (ACACT2), EC 2.3.1.16, 2.3.1.9
   3-Oxohexanoyl-CoA + Coenzyme A <-> Acetyl-CoA + Butanoyl-CoA  (glyoxysome)
   Genes: maker_Scaffold_53-snap-gene-0.110

4. Hexanoyl-CoA:acetyl-CoA C-acyltransferase (ACACT3), EC 2.3.1.9
   3-Oxooctanoyl-CoA + Coenzyme A <-> Acetyl-CoA + Hexanoyl-CoA (n-C6:0CoA)  (glyoxysome)
   Genes: maker_Scaffold_53-snap-gene-0.110

5. Hexanoyl-CoA:(acceptor) 2,3-oxidoreductase (ACOA60OR), EC 1.3.99.3
   Flavin adenine dinucleotide oxidized + Hexanoyl-CoA (n-C6:0CoA) -> Flavin adenine dinucleotide reduced + trans-Hex-2-enoyl-CoA  (glyoxysome)
   Genes: (genemark_Scaffold_97-abinit-gene-0.20) or (maker_Scaffold_58-augustus-gene-0.54) or (maker_Scaffold_245-augustus-gene-0.27) or (genemark_Scaffold_1220-abinit-gene-0.13)

6. Butanoyl-CoA:oxygen 2-oxidoreductase (ACOA40OR), EC 1.3.3.6, 1.3.8.1, 1.3.8.7
   Butanoyl-CoA + Flavin adenine dinucleotide oxidized -> Crotonoyl-CoA + Flavin adenine dinucleotide reduced  (glyoxysome)
   Genes: (genemark_Scaffold_97-abinit-gene-0.20) or (maker_Scaffold_58-augustus-gene-0.54) or (maker_Scaffold_245-augustus-gene-0.27) or (genemark_Scaffold_1220-abinit-gene-0.13)

7. Decanoyl-CoA:(acceptor) 2,3-oxidoreductase (ACOA100OR), EC 1.3.99.3
   Decanoyl-CoA (n-C10:0CoA) + Flavin adenine dinucleotide oxidized -> trans-Dec-2-enoyl-CoA + Flavin adenine dinucleotide reduced  (glyoxysome)
   Genes: (genemark_Scaffold_97-abinit-gene-0.20) or (maker_Scaffold_58-augustus-gene-0.54) or (maker_Scaffold_245-augustus-gene-0.27) or (genemark_Scaffold_1220-abinit-gene-0.13)

8. Lauroyl-CoA:(acceptor) 2,3-oxidoreductase (ACOA120OR), EC 1.3.3.6, 1.3.8.7, 1.3.8.8
   Dodecanoyl-CoA (n-C12:0CoA) + Flavin adenine dinucleotide oxidized -> trans-Dodec-2-enoyl-CoA + Flavin adenine dinucleotide reduced  (glyoxysome)
   Genes: (genemark_Scaffold_97-abinit-gene-0.20) or (maker_Scaffold_58-augustus-gene-0.54) or (maker_Scaffold_245-augustus-gene-0.27) or (genemark_Scaffold_1220-abinit-gene-0.13)

9. Tetradecanoyl-CoA:(acceptor) 2,3-oxidoreductase (ACOA140OR), EC 1.3.3.6, 1.3.8.7, 1.3.8.8
   Flavin adenine dinucleotide oxidized + Tetradecanoyl-CoA (n-C14:0CoA) -> Flavin adenine dinucleotide reduced + trans-Tetradec-2-enoyl-CoA  (glyoxysome)
   Genes: (genemark_Scaffold_97-abinit-gene-0.20) or (maker_Scaffold_58-augustus-gene-0.54) or (maker_Scaffold_245-augustus-gene-0.27) or (genemark_Scaffold_1220-abinit-gene-0.13)

10. Palmitoyl-CoA:oxygen 2-oxidoreductase (ACOA160OR), EC 1.3.3.6, 1.3.8.7, 1.3.8.8
   Flavin adenine dinucleotide oxidized + Palmitoyl-CoA (n-C16:0CoA) -> Flavin adenine dinucleotide reduced + trans-Hexadec-2-enoyl-CoA  (glyoxysome)
   Genes: (genemark_Scaffold_97-abinit-gene-0.20) or (maker_Scaffold_58-augustus-gene-0.54) or (maker_Scaffold_245-augustus-gene-0.27) or (genemark_Scaffold_1220-abinit-gene-0.13)

11. Octanoyl-CoA:oxygen 2-oxidoreductase (ACOA80OR), EC 1.3.3.6, 1.3.8.7, 1.3.8.8
   Flavin adenine dinucleotide oxidized + Octanoyl-CoA (n-C8:0CoA) -> Flavin adenine dinucleotide reduced + trans-Oct-2-enoyl-CoA  (glyoxysome)
   Genes: (genemark_Scaffold_97-abinit-gene-0.20) or (maker_Scaffold_58-augustus-gene-0.54) or (maker_Scaffold_245-augustus-gene-0.27) or (genemark_Scaffold_1220-abinit-gene-0.13)

12. Coniferonic acid:CoA ligase (AMP-forming) (CACOAL)
   ATP + coniferonic acid (18:4(5Z,9Z,12Z,15Z)) + Coenzyme A -> AMP + coniferonyl-coa + H+ + Diphosphate  (cytoplasm)
   Genes: (augustus_masked_Scaffold_1561-abinit-gene-0.1) or (maker_Scaffold_1111-augustus-gene-0.38) or (maker_Scaffold_255-augustus-gene-0.122)

13. Pinolenic acid:CoA ligase (AMP-forming) (PACOAL)
   ATP + Coenzyme A + pinolenic acid (18:3(5Z,9Z,12Z)) -> AMP + pinolenyl-coa + Diphosphate  (cytoplasm)
   Genes: (augustus_masked_Scaffold_1561-abinit-gene-0.1) or (maker_Scaffold_1111-augustus-gene-0.38) or (maker_Scaffold_255-augustus-gene-0.122)

14. cytochrome P-450 reductase, chloroplast (CYTP450Rh), EC 1.6.2.4
   Oxidized flavoprotein (cytochrome P-450) + H+ + Nicotinamide adenine dinucleotide phosphate - reduced <-> Reduced flavoprotein (cytochrome P-450) + Nicotinamide adenine dinucleotide phosphate  (chloroplast)
   Genes: genemark_Scaffold_763-abinit-gene-0.11

15. fatty acid omega-hydroxylase (12:0) (FAH120)
   Reduced flavoprotein (cytochrome P-450) + Dodecanoate (n-C12:0) + O2 -> Oxidized flavoprotein (cytochrome P-450) + H2O + omega hydroxy dodecanoate (n-C12:0)  (chloroplast)
   Genes: maker_Scaffold_875-augustus-gene-0.215

16. fatty acid omega-hydroxylase (14:0) (FAH140)
   Reduced flavoprotein (cytochrome P-450) + O2 + tetradecanoate (n-C14:0) -> Oxidized flavoprotein (cytochrome P-450) + H2O + omega hydroxy tetradecanoate (n-C14:0)  (chloroplast)
   Genes: maker_Scaffold_875-augustus-gene-0.215

17. fatty acid omega-hydroxylase (16:0) (FAH160)
   Reduced flavoprotein (cytochrome P-450) + Hexadecanoate (n-C16:0) + O2 -> Oxidized flavoprotein (cytochrome P-450) + H2O + omega hydroxy hexadecanoate (n-C16:0)  (chloroplast)
   Genes: maker_Scaffold_875-augustus-gene-0.215

18. fatty acid omega-hydroxylase (18:1(9Z)) (FAH1819Z)
   Reduced flavoprotein (cytochrome P-450) + O2 + octadecenoate (18:1(9Z)) -> Oxidized flavoprotein (cytochrome P-450) + H2O + omega hydroxy octadecenoate (18:1(9Z))  (chloroplast)
   Genes: maker_Scaffold_875-augustus-gene-0.215

19. fatty acid omega-hydroxylase (18:2(9Z,12Z)) (FAH1829Z12Z)
   Reduced flavoprotein (cytochrome P-450) + linoleic acid (all cis C18:2) n-6 + O2 -> Oxidized flavoprotein (cytochrome P-450) + H2O + omega hydroxy linoleate (18:2(9Z,12Z))  (chloroplast)
   Genes: maker_Scaffold_875-augustus-gene-0.215